One subsystem of Recon 2.2 (macsbio/efmviz), a genome-scale metabolic model of an organism or community that the file does not name: 8 reactions and 11 genes.

1. lysosomal acid phosphorylase (CoA), EC 3.1.3.2
   → 3'-dephospho-CoA(2-)  (lysosome)
   Genes: HGNC:123 or HGNC:124 or HGNC:125 or HGNC:29609
   Note: NOTES: IT. human enzymes overexpressed on E.coli, Pig Liver

2. phosphatase (pan4p), EC 3.1.3.-
   pantetheine 4'-phosphate(2-) → pantetheine  (cytoplasm)
   Note: NOTES: IT. human enzymes overexpressed on E.coli

3. Hydrolase Class ( RXN R02973), EC 3.5.1.92
   pantetheine → cysteaminium + pantothenic acid  (cytoplasm)
   Genes: HGNC:12705 and HGNC:12706 and HGNC:16431
   Note: NOTES: EC 3.5.1- KEGG RXN R02973 RM

4. ATP:pantothenate 4-phosphotransferase Pantothenate and CoA biosynthesis EC:2.7.1.33
   N-[(R)-pantothenoyl]-L-cysteinate → N-[(R)-4-phosphonatopantothenoyl]-L-cysteinate(3-)  (cytoplasm)
   Genes: HGNC:15894 or HGNC:19365 or HGNC:19366 or HGNC:8598

5. ATP:pantothenate 4-phosphotransferase Pantothenate and CoA biosynthesis EC:2.7.1.33
   N-[(R)-4-phosphonatopantothenoyl]-L-cysteinate(3-) → N-[(R)-pantothenoyl]-L-cysteinate  (cytoplasm)
   Genes: HGNC:15894 or HGNC:19365 or HGNC:19366 or HGNC:8598

6. ATP:pantothenate 4-phosphotransferase Pantothenate and CoA biosynthesis EC:2.7.1.33
   N-[(R)-pantothenoyl]-L-cysteinate → N-[(R)-4-phosphonatopantothenoyl]-L-cysteinate(3-)  (mitochondrion)
   Genes: HGNC:15894 or HGNC:19365 or HGNC:19366 or HGNC:8598

7. ATP:pantothenate 4-phosphotransferase Pantothenate and CoA biosynthesis EC:2.7.1.33
   N-[(R)-4-phosphonatopantothenoyl]-L-cysteinate(3-) → N-[(R)-pantothenoyl]-L-cysteinate  (mitochondrion)
   Genes: HGNC:15894 or HGNC:19365 or HGNC:19366 or HGNC:8598

Boundary reactions, extracellular space, enters the system: 3'-dephospho-CoA(2-).

Subsystem: CoA catabolism